A KEGG organism pathway
Organism: Agathobacter rectalis DSM 17629 (Prokaryotes > Bacteria > Clostridia > Agathobacter)
Projected from a reference pathway through KEGG orthologs, so not all of it need apply to this organism.

Reactions:
- Xylitol <=> D-Xylulose. Xylitol + NAD+ <=> D-Xylulose + NADH + H+ (R01896, EC 1.1.1.14). Catalysed by L-iditol 2-dehydrogenase: EUR_10430.
- D-Xylulose <=> D-Xylulose 5-phosphate. ATP + D-Xylulose <=> ADP + D-Xylulose 5-phosphate (R01639, EC 2.7.1.17). Catalysed by xylulokinase: EUR_25840.
- D-Ribulose 5-phosphate <=> D-Xylulose 5-phosphate (R01529, EC 5.1.3.1). Catalysed by ribulose-phosphate 3-epimerase: EUR_27870.
- L-Ribulose 5-phosphate <=> D-Xylulose 5-phosphate (R05850, EC 5.1.3.4). Catalysed by L-ribulose-5-phosphate 4-epimerase: EUR_02930.

The pathway described above: Pentose and glucuronate interconversions - Agathobacter rectalis DSM 17629
KEGG pathway ert00040
Class: Metabolism > Carbohydrate metabolism
